725.21 (emmamglass/PATHGENN): Valine, leucine and isoleucine degradation
Organism: Haemophilus influenzae biotype aegyptius
11 reactions and 4 genes.
The model file names no subsystems; reactions are grouped by the subsystem or pathway that their identifiers have in BiGG, VMH, KEGG or MetaCyc, so a group may be only a fragment of its pathway.
Gene identifiers with a prefix, such as hic:NTHIC486_00961, appear to be sequence matches in KEGG and can belong to other species.

1. Isovaleryl-Coa Dehydrogenase (rxn27956_c), EC 1.3.8.4, 1.3.99.10, 1.3.99.3
   Isovaleryl-CoA + FAD <=> Dimethylacryloyl-CoA + FADH2  (cytosol)
   Genes: hic:NTHIC486_00961

2. Enoyl-Coa Hydratase, 3-Hydroxyisovaleryl-Coa Forming (rxn35541_c), EC 4.2.1.17
   H2O + Dimethylacryloyl-CoA <=> 3-Hydroxyisovaleryl-CoA  (cytosol)
   Genes: dex:HWD60_13890

3. (S)-3-Hydroxyisobutyryl-CoA hydro-lyase (rxn02949_c), EC 4.2.1.17
   Methacrylyl-CoA + H2O <=> (S)-3-Hydroxyisobutyryl-CoA  (cytosol)
   Genes: dex:HWD60_13890

4. Unsaturated Acyl-Coa Hydratase (rxn37861_c), EC 4.2.1.17
   2-methyl-3-hydroxy-butyryl-CoA <=> Tiglyl-CoA + H2O  (cytosol)
   Genes: dex:HWD60_13890

5. Valine Transaminase (rxn38055_c), EC 2.6.1.42, 2.6.1.6
   2-Oxoglutarate + L-Valine <=> L-Glutamate + 3-Methyl-2-oxobutanoate  (cytosol)
   Genes: hif:HIBPF_10710

6. Isoleucine Transaminase (rxn38053_c), EC 2.6.1.42
   L-Isoleucine + 2-Oxoglutarate <=> L-Glutamate + 3MOP  (cytosol)
   Genes: hif:HIBPF_10710

7. BRANCHED-CHAINAMINOTRANSFERLEU-RXN (rxn38054_c), EC 2.6.1.42, 2.6.1.6, 2.6.1.67
   L-Leucine + 2-Oxoglutarate <=> 4MOP + L-Glutamate  (cytosol)
   Genes: hif:HIBPF_10710

8. 3-methyl-2-oxobutanoate dehydrogenase, 4-Methyl-2-oxopentanoate transforming (rxn35554_c), EC 1.2.4.4
   TPP + H+ + 4MOP <=> 3-Methyl-1-hydroxybutyl-TPP + CO2  (cytosol)
   Genes: phm:PSMK_10410

9. 3-methyl-2-oxobutanoate dehydrogenase, 3-Methyl-2-oxopentanoate transforming (rxn35553_c), EC 1.2.4.4
   TPP + H+ + 3MOP <=> 2-Methyl-1-hydroxybutyl-TPP + CO2  (cytosol)
   Genes: phm:PSMK_10410

10. 3-methyl-2-oxobutanoate dehydrogenase (rxn35549_c), EC 1.2.4.4
   TPP + H+ + 3-Methyl-2-oxobutanoate <=> CO2 + 2-Methyl-1-hydroxypropyl-TPP  (cytosol)
   Genes: phm:PSMK_10410

11. 3-methyl-2-oxobutanoate dehydrogenase, 2-Methyl-1-hydroxypropyl-ThPP transforming (rxn35551_c), EC 1.2.4.4
   2-Methyl-1-hydroxypropyl-TPP + Lipoamide <=> TPP + S-(2-Methylpropionyl)-dihydrolipoamide  (cytosol)
   Genes: phm:PSMK_10410